One subsystem of AGORA 1.03 Bilophila wadsworthia 3_1_6, a genome-scale metabolic model of Bilophila wadsworthia 3_1_6: 12 reactions and 8 genes.

1. ATP phosphoribosyltransferase, EC 2.4.2.17
   ATP + 5-Phospho-alpha-D-ribose 1-diphosphate -> Diphosphate + 1-(5-Phosphoribosyl)-ATP  (cytosol)
   Genes: 563192.3.peg.2894

2. phosphoribosyl-ATP pyrophosphatase, EC 3.6.1.31
   H2O + 1-(5-Phosphoribosyl)-ATP -> H+ + Diphosphate + 1-(5-Phosphoribosyl)-AMP  (cytosol)
   Genes: 563192.3.peg.2893

3. phosphoribosyl-AMP cyclohydrolase, EC 3.5.4.19
   H2O + 1-(5-Phosphoribosyl)-AMP -> 1-(5-Phosphoribosyl)-5-[(5-phosphoribosylamino)methylideneamino]imidazole-4-carboxamide  (cytosol)
   Genes: 563192.3.peg.2893

4. 1-(5-phosphoribosyl)-5-[(5-phosphoribosylamino)methylideneamino)imidazole-4-carboxamide isomerase, EC 5.3.1.16
   1-(5-Phosphoribosyl)-5-[(5-phosphoribosylamino)methylideneamino]imidazole-4-carboxamide <-> 5-[(5-phospho-1-deoxyribulos-1-ylamino)methylideneamino]-1-(5-phosphoribosyl)imidazole-4-carboxamide  (cytosol)
   Genes: 563192.3.peg.3915

5. Imidazole-glycerol-3-phosphate synthase, EC 2.4.2.-, 4.1.3.-, 4.3.2.
   L-glutamine + 5-[(5-phospho-1-deoxyribulos-1-ylamino)methylideneamino]-1-(5-phosphoribosyl)imidazole-4-carboxamide -> 5-Amino-1-(5-Phospho-D-ribosyl)imidazole-4-carboxamide + D-erythro-1-(Imidazol-4-yl)glycerol 3-phosphate + L-glutamate(1-) + H+  (cytosol)
   Genes: 563192.3.peg.2913

6. imidazoleglycerol-phosphate dehydratase, EC 4.2.1.19
   D-erythro-1-(Imidazol-4-yl)glycerol 3-phosphate -> H2O + 3-(Imidazol-4-yl)-2-oxopropyl phosphate  (cytosol)
   Genes: 563192.3.peg.3917

7. Histidinol-phosphate aminotransferase (EC 2.6.1.9)
   2-Oxoglutarate + L-Histidinol phosphate <-> L-glutamate(1-) + 3-(Imidazol-4-yl)-2-oxopropyl phosphate  (cytosol)

8. histidinol-phosphatase, EC 3.1.3.15
   H2O + L-Histidinol phosphate -> L-Histidinol + phosphate  (cytosol)
   Genes: 563192.3.peg.2765

9. histidinol dehydrogenase, EC 1.1.1.23
   H2O + L-Histidinol + 2 NAD+ -> 3 H+ + L-histidine + 2 NADH  (cytosol)
   Genes: 563192.3.peg.3525

10. L-histidinol:NAD+ oxidoreductase
   L-Histidinol + NAD+ <-> H+ + L-Histidinal + NADH  (cytosol)
   Genes: 563192.3.peg.3525

11. L-histidinal:NAD+ oxidoreductase
   H2O + L-Histidinal + NAD+ -> 2 H+ + L-histidine + NADH  (cytosol)
   Genes: 563192.3.peg.3525

12. Imidazole Acetaldeyde Dehydrogenase, EC 1.2.1.3
   H2O + imidazole-4-acetaldehyde + NAD+ -> 2 H+ + imidazol-4-ylacetate + NADH  (cytosol)
   Genes: 563192.3.peg.2002

Genes: 563192.3.peg.2894, 563192.3.peg.3525, 563192.3.peg.2765, 563192.3.peg.2913, 563192.3.peg.3917, 563192.3.peg.2002, 563192.3.peg.2893, 563192.3.peg.3915

Subsystem: Histidine metabolism